De Novo Triacylglycerol Biosynthesis TG(22:4(7Z,10Z,13Z,16Z)/15:0/22:5(4Z,7Z,10Z,13Z,16Z)) (SMP0025228, PW026103)

Organism: Homo sapiens
Category: Metabolic

Description
A triglyceride (TG, triacylglycerol, TAG, or triacylglyceride) is an ester derived from glycerol and three fatty acids. Triglycerides are the main constituents of body fat in humans and other animals, as well as vegetable fat. They are also present in the blood to enable the bidirectional transference of adipose fat and blood glucose from the liver, and are a major component of human skin oils. (Wikipedia) De novo biosynthesis of triglycerides is also known as the phosphatidic acid pathway, and it is mainly associated with the liver and adipose tissue. All membrane-localized enzymes are coloured dark green in the image. First, dihydroxyacetone phosphate (or glycerone phosphate) from glycolysis is used by the cytosolic enzyme glycerol-3-phosphate dehydrogenase [NAD(+)] to synthesize sn-glycerol 3-phosphate. Second, the mitochondrial outer membrane enzyme glycerol-3-phosphate acyltransferase esterifies an acyl-group to the sn-1 position of sn-glycerol 3-phosphate to form 1-acyl-sn-glycerol 3-phosphate (lysophosphatidic acid or LPA). The next three steps are localized to the endoplasmic reticulum membrane. The enzyme 1-acyl-sn-glycerol-3-phosphate acyltransferase converts LPA into phosphatidic acid (1,2-diacyl-sn-glycerol 3-phosphate) by esterifying an acyl-group to the sn-2 position of the glycerol backbone. Next, magnesium-dependent phosphatidate phosphatase catalyzes the conversion of phosphatidic acid into diacylglycerol. Last, the enzyme diacylglycerol O-acyltransferase synthesizes triacylglycerol from diacylglycerol and a fatty acyl-CoA.

Reactions and transport
1. NADH + Dihydroxyacetone phosphate + Hydrogen Ion => NAD + Glycerol 3-phosphate; enzyme: Glycerol-3-phosphate dehydrogenase [NAD(+)], cytoplasmic (GPD1)
2. Glycerol 3-phosphate + Adrenoyl-CoA => Coenzyme A + LPA(22:4(7Z,10Z,13Z,16Z)/0:0); enzyme: Glycerol-3-phosphate acyltransferase 1, mitochondrial (GPAM)
3. LPA(22:4(7Z,10Z,13Z,16Z)/0:0) + Pentadecanoyl-CoA => Coenzyme A + PA(22:4(7Z,10Z,13Z,16Z)/15:0); enzyme: 1-acyl-sn-glycerol-3-phosphate acyltransferase alpha (AGPAT1)
4. Water + PA(22:4(7Z,10Z,13Z,16Z)/15:0) => DG(22:4(7Z,10Z,13Z,16Z)/15:0/0:0) + Phosphate; enzyme: Phosphatidate phosphatase LPIN1 (LPIN1)
5. Osbondoyl-CoA + DG(22:4(7Z,10Z,13Z,16Z)/15:0/0:0) => Coenzyme A + TG(22:4(7Z,10Z,13Z,16Z)/15:0/22:5(4Z,7Z,10Z,13Z,16Z)); enzyme: Diacylglycerol O-acyltransferase 1 (DGAT1)

Linked pathways
Glycolysis via Dihydroxyacetone phosphate

Proteins
Glycerol-3-phosphate acyltransferase 1, mitochondrial (GPAM, Q9HCL2); Glycerol-3-phosphate dehydrogenase [NAD(+)], cytoplasmic (GPD1, P21695); 1-acyl-sn-glycerol-3-phosphate acyltransferase alpha (AGPAT1, Q99943); Diacylglycerol O-acyltransferase 1 (DGAT1, O75907); Phosphatidate phosphatase LPIN1 (LPIN1, Q14693)

Metabolites
Adrenoyl-CoA; Coenzyme A; DG(22:4(7Z,10Z,13Z,16Z)/15:0/0:0); Dihydroxyacetone phosphate; Glycerol 3-phosphate; Hydrogen Ion; LPA(22:4(7Z,10Z,13Z,16Z)/0:0); NAD; NADH; Osbondoyl-CoA; PA(22:4(7Z,10Z,13Z,16Z)/15:0); Pentadecanoyl-CoA; Phosphate; TG(22:4(7Z,10Z,13Z,16Z)/15:0/22:5(4Z,7Z,10Z,13Z,16Z)); Water

References
PMID 18238778, PMID 21873652, PMID 16214399, PMID 8944226, PMID 24549054, PMID 7772607, PMID 14702039, PMID 17974005